One subsystem of 2702.148 (emmamglass/bacterialvaginosis_interactions), a genome-scale metabolic model of Gardnerella vaginalis: 3 reactions and 3 genes.
The model file names no subsystems; reactions are grouped by the subsystem or pathway that their identifiers have in BiGG, VMH, KEGG or MetaCyc, so a group may be only a fragment of its pathway.
The model names genes by KEGG entries, such as gva:HMPREF0424_0114. These are probably homologs, not this organism's own genes.

- Glycerone-phosphate + Glyceraldehyde3-phosphate ⇌ D-fructose-1,6-bisphosphate in the cytosol. Fructose-Bisphosphate Aldolase, Putative (EC 4.1.2.13), encoded by gva:HMPREF0424_0114.
- H4MPT + L-Serine ⇌ 5,10-Methylenetetrahydromethanopterin + H2O + Glycine in the cytosol. 5,10-methylenetetrahydromethanopterin:glycine hydroxymethyltransferase (EC 2.1.2.-, 2.1.2.1), encoded by emt:CPZ25_004365.
- CO2 + 3 H+ + Reducedferredoxin ⇌ CO + H2O + Oxidizedferredoxin in the cytosol. carbon-monoxide,water:ferredoxin oxidoreductase (EC 1.2.7.4), encoded by cthm:CFE_0172.

Subsystem: Methane metabolism